zalophi_gcf (tomstoten/bionetwork_project): Chloroalkane and chloroalkene degradation
Organism: an organism or community that the file does not name
5 reactions.
The model file names no subsystems; reactions are grouped by the subsystem or pathway that their identifiers have in BiGG, VMH, KEGG or MetaCyc, so a group may be only a fragment of its pathway.

1. R09141 (rxn16003_c), EC 1.14.13.-
   TCE + NADH + O2 + H+ -> TCE epoxide + H2O + NAD  (cytosol)

2. R09144 (rxn16006_c)
   TCE epoxide -> Glyoxalate  (cytosol)

3. R09158 (rxn16020_c)
   Trichloroacetate -> CO2  (cytosol)

4. trichloroethene,NADH:oxygen oxidoreductase (formate-forming) (rxn39930_c)
   2 H2O + NADH + O2 + TCE <-> NAD + 2 Formate + 4 H+ + 3 Cl-  (cytosol)

5. R09157 (rxn16019_c), EC 3.8.1.-
   2 H2O + Trichloroacetate <-> Oxalate + 4 H+ + 3 Cl-  (cytosol)